De Novo Triacylglycerol Biosynthesis TG(22:0/i-14:0/i-24:0) (SMP0106313, PW107354)

Organism: Rattus norvegicus
Category: Metabolic

Reactions:
1. NADH + Dihydroxyacetone phosphate + Hydrogen Ion => NAD + Glycerol 3-phosphate; catalysed by Glycerol-3-phosphate dehydrogenase [NAD(+)], cytoplasmic (Gpd1l)
2. Docosanoyl-CoA + Glycerol 3-phosphate => Coenzyme A + LPA(22:0/0:0); catalysed by Glycerol-3-phosphate acyltransferase 2, mitochondrial (Gpat2)
3. Transport: LPA(22:0/0:0) [Mitochondrial Outer Membrane] => LPA(22:0/0:0) [Endoplasmic Reticulum Membrane]
4. Isotetradecanoyl-CoA + LPA(22:0/0:0) => Coenzyme A + PA(22:0/i-14:0); catalysed by 1-acylglycerol-3-phosphate O-acyltransferase 1
5. Water + PA(22:0/i-14:0) => DG(22:0/i-14:0/0:0) + Phosphate; catalysed by Lipin 2
6. Isotetracosanoyl-CoA + DG(22:0/i-14:0/0:0) => Coenzyme A + TG(22:0/i-14:0/i-24:0); catalysed by Diacylglycerol O-acyltransferase (Dgat1)

Linked pathways:
Glycolysis via Dihydroxyacetone phosphate

Proteins:
Glycerol-3-phosphate dehydrogenase [NAD(+)] (Gpd1l, D3ZAP9); Glycerol-3-phosphate acyltransferase 2, mitochondrial (Gpat2, D3ZI76); 1-acylglycerol-3-phosphate O-acyltransferase 1; Lipin 2; Diacylglycerol O-acyltransferase 1 (Dgat1, Q9ERM3)

Metabolites:
Coenzyme A; DG(22:0/i-14:0/0:0); Dihydroxyacetone phosphate; Docosanoyl-CoA; Glycerol 3-phosphate; Hydrogen Ion; Isotetracosanoyl-CoA; Isotetradecanoyl-CoA; LPA(22:0/0:0); NAD; NADH; PA(22:0/i-14:0); Phosphate; TG(22:0/i-14:0/i-24:0); Water

Description:
A triglyceride (TG, triacylglycerol, TAG, or triacylglyceride) is an ester derived from glycerol and three fatty acids. Triglycerides are the main constituents of body fat in humans and other animals, as well as vegetable fat. They are also present in the blood to enable the bidirectional transference of adipose fat and blood glucose from the liver, and are a major component of human skin oils (Wikipedia). De novo biosynthesis of triglycerides is also known as the phosphatidic acid pathway, and it is mainly associated with the liver and adipose tissue. All membrane-localized enzymes are coloured dark green in the image. First, dihydroxyacetone phosphate (or glycerone phosphate) from glycolysis is used by the cytosolic enzyme glycerol-3-phosphate dehydrogenase [NAD(+)] to synthesize sn-glycerol 3-phosphate. Second, the mitochondrial outer membrane enzyme glycerol-3-phosphate acyltransferase esterifies an acyl-group to the sn-1 position of sn-glycerol 3-phosphate to form 1-acyl-sn-glycerol 3-phosphate (lysophosphatidic acid or LPA). The next three steps are localized to the endoplasmic reticulum membrane. The enzyme 1-acyl-sn-glycerol-3-phosphate acyltransferase converts LPA into phosphatidic acid (1,2-diacyl-sn-glycerol 3-phosphate) by esterifying an acyl-group to the sn-2 position of the glycerol backbone. Next, magnesium-dependent phosphatidate phosphatase catalyzes the conversion of phosphatidic acid into diacylglycerol. Last, the enzyme diacylglycerol O-acyltransferase synthesizes triacylglycerol from diacylglycerol and a fatty acyl-CoA.